One subsystem of blankName (saracardoso/Metabolic_Models), a genome-scale metabolic model of Homo sapiens: 120 reactions and 134 genes.

1. MAR00738, EC 2.3.1.50
   H+ + palmitoyl-CoA + serine => 3-dehydrosphinganine + CO2 + CoA  (cytosol)
   Genes: SPTLC1 and SPTLC2 and SPTLC3
   Evidence: PMID 17023427, 9363775, 17331073, 11242114, 10722674, 12704216, 1317856

2. MAR00741, EC 1.1.1.102
   3-dehydrosphinganine + H+ + NADPH => NADP+ + sphinganine  (cytosol)
   Genes: KDSR
   Evidence: PMID 15328338, 1317856

3. MAR00744, EC 2.7.1.91
   ATP + sphinganine => ADP + H+ + sphinganine-1-phosphate  (cytosol)
   Genes: SPHK2 or DBP or SPHK1
   Evidence: PMID 10947957, 10751414, 10802064, 11410609, 2061324

4. MAR00746, EC 3.1.3.4
   H2O + sphinganine-1-phosphate => Pi + sphinganine  (cytosol)
   Genes: PLPP1 or LPIN2 or LPIN3 or LPIN1 or PLPP2 or PLPP3
   Evidence: PMID 12411432, 12815058, 7575445

5. MAR00750, EC 2.3.1.24
   sphinganine + acyl-CoA pool => CoA + dihydroceramide pool + H+  (cytosol)
   Genes: CERS4 or CERS5 or CERS2 or CERS3 or CERS6 or CERS1
   Evidence: PMID 16793762, 16100120, 18165233, 1317856, 9655376 Closed in the default model.

6. MAR00753, EC 3.5.1.23
   dihydroceramide pool + H2O <=> sphinganine + fatty acid pool  (cytosol)
   Genes: ACER3 or ASAH1 or ACER1 or ACER2 or ASAH2
   Evidence: PMID 12133002, 4475632, 5810070

7. MAR00754, EC 1.14.-.-
   dihydroceramide pool + H+ + NADPH + O2 => ceramide pool + 2 H2O + NADP+  (cytosol)
   Genes: DEGS1 or DEGS2
   Evidence: PMID 11937514, 9188692, 16137923, 9312549, 9677340, 8449895, 10880336, 10722759, 11937514, 8449895, 11937514, 10722759, 11937514, 8449895, 10880336, 10722759, 10880336 Closed in the default model.

8. MAR00736, EC 2.7.8.27
   ceramide pool + PC-LD pool => 1,2-diacylglycerol-LD-PC pool + SM pool  (cytosol)
   Genes: SGMS2 or SGMS1
   Evidence: PMID 17449912, 14685263, 19233134, 4339164, 4817756, 17982138

9. MAR00795, EC 3.1.4.12
   H2O + SM pool => ceramide pool + H+ + phosphocholine  (cytosol)
   Genes: SMPD3 or SMPD2 or SMPD4 or SMPD1 or ENPP7
   Evidence: PMID 10823942, 12885774, 37279

10. MAR00758, EC 2.3.1.24
   ceramide pool + CoA + H+ => sphingosine + acyl-CoA pool  (cytosol)
   Genes: CERS4 or CERS5 or CERS2 or CERS3 or CERS6 or CERS1
   Evidence: PMID 17713573, 1317856, 9655376

11. MAR00773, EC 2.7.1.91
   ATP + sphingosine => ADP + H+ + sphingosine-1-phosphate  (cytosol)
   Genes: SPHK2 or DBP or SPHK1
   Evidence: PMID 10947957, 10751414, 10802064, 11410609, 2061324

12. MAR00775, EC 3.1.3.4
   H2O + sphingosine-1-phosphate => Pi + sphingosine  (cytosol)
   Genes: PLPP1 or LPIN2 or LPIN3 or LPIN1 or PLPP2 or PLPP3
   Evidence: PMID 9705349 Closed in the default model.

13. MAR00779, EC 4.1.2.27
   sphingosine-1-phosphate => ethanolamine-phosphate + hexadecenal  (cytosol)
   Genes: SGPL1
   Evidence: PMID 18558101, 11018465, 2061324, 5432798

14. MAR00748, EC 4.1.2.27
   ethanolamine-phosphate + hexadecanal => sphinganine-1-phosphate  (cytosol)
   Genes: SGPL1
   Evidence: PMID 8558101, 11018465, 2061324, 5432798

15. MAR00781, EC 1.3.1.27
   H+ + hexadecenal + NADPH => hexadecanal + NADP+  (cytosol)

16. MAR00760, EC 2.7.1.138
   ATP + ceramide pool => ADP + ceramide-1P pool + H+  (cytosol)
   Genes: CERK
   Evidence: PMID 11956206

17. MAR00767, EC 3.1.3.4
   ceramide-1P pool + H2O => ceramide pool + Pi  (cytosol)
   Genes: PLPP1 or LPIN2 or PLPPR2 or PLPPR4 or PLPPR3 or LPIN3 or LPIN1 or PLPP2 or PLPP5 or PLPP3 or PLPP4
   Evidence: PMID 8403799

18. MAR00761, EC 2.4.1.80
   ceramide pool + UDP-glucose => glucosylceramide pool + H+ + UDP  (cytosol)
   Genes: UGCG
   Evidence: PMID 10856719

19. MAR00762, EC 3.2.1.45
   glucosylceramide pool + H2O => ceramide pool + glucose  (cytosol)
   Genes: GBA2 or GBA1 or GBA3
   Evidence: PMID 12133002, 4475632, 5810070

20. Ceramide Diffusion
   ceramide pool [extracellular] <=> ceramide pool [cytosol]

21. MAR08245
   H2O + SM pool => sphingosylphosphorylcholine + fatty acid pool  (cytosol) Closed in the default model.

22. MAR08246, EC 3.1.4.12
   H2O + sphingosylphosphorylcholine => H+ + phosphocholine + sphingosine  (cytosol)
   Genes: SMPD3 or SMPD2 or SMPD4 or SMPD1 or ENPP7

23. MAR08219
   dihydroceramide pool + NADP+ => ceramide pool + H+ + NADPH  (cytosol)
   Genes: DEGS1 or DEGS2

24. MAR08220
   dihydroceramide pool + FAD => ceramide pool + FADH2  (cytosol)
   Genes: DEGS1 or DEGS2 Closed in the default model.

25. RE2675C
   dihydroceramide pool + H+ + NADH + O2 => ceramide pool + 2 H2O + NAD+  (cytosol)
   Evidence: PMID 10722759, 10880336, 11937514, 8449895 Closed in the default model.

26. MAR00763, EC 2.7.8.3
   CDP-choline + ceramide pool => CMP + H+ + SM pool  (endoplasmic reticulum)
   Evidence: PMID 10856719, 13610834 Closed in the default model.

27. MAR00783, EC 3.1.3.4
   H2O + sphingosine-1-phosphate => Pi + sphingosine  (extracellular)
   Genes: PLPP1 or PLPP2 or PLPP3
   Evidence: PMID 9705349 Closed in the default model.

28. MAR08147, EC 2.4.1.-
   glucosylceramide pool + UDP-galactose => H+ + LacCer pool + UDP  (Golgi apparatus)
   Genes: B3GNT3 Closed in the default model.

29. MAR08148, EC 2.4.1.228
   LacCer pool + UDP-galactose => globotriaosylceramide + H+ + UDP  (Golgi apparatus)
   Genes: A4GALT

30. MAR08149, EC 2.4.1.79
   globotriaosylceramide + UDP-N-acetyl-D-galactosamine => globoside + H+ + UDP  (Golgi apparatus)
   Genes: B3GALNT1

31. MAR08150, EC 2.4.1.-
   globoside + UDP-galactose => galactosylgloboside + H+ + UDP  (Golgi apparatus)
   Genes: B3GALT5

32. MAR08151, EC 2.4.1.-
   galactosylgloboside + UDP-N-acetylglucosamine => glcnac-gal-globoside + H+ + UDP  (Golgi apparatus)
   Genes: B3GNT3 Closed in the default model.

33. MAR08152, EC 2.4.1.-
   glcnac-gal-globoside + UDP-galactose => gal-glcnac-gal-globoside + H+ + UDP  (Golgi apparatus)
   Genes: B3GNT3 Closed in the default model.

34. MAR08155, EC 2.4.99.4
   CMP-N-acetylneuraminate + galactosylgloboside => CMP + H+ + sialyl-galactosylgloboside  (Golgi apparatus)
   Genes: ST3GAL1 or ST3GAL4 or ST3GAL2

35. MAR08156, EC 2.4.99.-
   CMP-N-acetylneuraminate + sialyl-galactosylgloboside => CMP + H+ + sialyl(1,3)-sialyl(2,6)-galactosylgloboside  (Golgi apparatus)
   Genes: ST6GALNAC2 Closed in the default model.

36. MAR08159, EC 2.4.99.-
   CMP-N-acetylneuraminate + sialyl-galactosylgloboside => CMP + H+ + sialyl(2,3)-sialyl(2,6)-galactosylgloboside  (Golgi apparatus)
   Genes: ST6GALNAC2 Closed in the default model.

37. MAR08162, EC 2.4.99.8
   CMP-N-acetylneuraminate + sialyl-galactosylgloboside => CMP + disialylgalactosylgloboside + H+  (Golgi apparatus)
   Genes: ST8SIA1

38. MAR08221, EC 2.4.1.69
   galactosylgloboside + GDP-L-fucose => fucosyl-galactosylgloboside + GDP + H+  (Golgi apparatus)
   Genes: FUT1 or FUT2 Closed in the default model.

39. MAR08194, EC 2.4.1.-
   globoside + N-acetylgalactosamine => beta-GalNAc-globoside + H2O  (Golgi apparatus)
   Genes: B3GNT3 Closed in the default model.

40. MAR08198, EC 2.4.1.88
   globoside + UDP-N-acetyl-D-galactosamine => alpha-GalNAc-globoside + H+ + UDP  (Golgi apparatus)
   Genes: GBGT1

41. MAR08249, EC 2.4.1.-
   globotriaosylceramide + UDP-galactose => galthcrm heparan sulfate + H+ + UDP  (Golgi apparatus)
   Genes: B3GNT3 Closed in the default model.

42. MAR08250, EC 2.4.1.-
   galthcrm heparan sulfate + UDP-galactose => galgalthcrm heparan sulfate + H+ + UDP  (Golgi apparatus)
   Genes: B3GNT3 Closed in the default model.

43. MAR08251, EC 2.4.1.-
   galgalthcrm heparan sulfate + UDP-galactose => galgalgalthcrm heparan sulfate + H+ + UDP  (Golgi apparatus)
   Genes: B3GNT3 Closed in the default model.

44. MAR08165, EC 2.4.1.92
   LacCer pool + UDP-N-acetyl-D-galactosamine => GA2 + H+ + UDP  (Golgi apparatus)
   Genes: B4GALNT1 Closed in the default model.

45. MAR08166, EC 2.4.1.62
   GA2 + UDP-galactose => GA1 + H+ + UDP  (Golgi apparatus)
   Genes: B3GALT4

46. MAR08167, EC 2.4.99.4
   CMP-N-acetylneuraminate + GA1 => CMP + GM1b + H+  (Golgi apparatus)
   Genes: ST3GAL1 or ST3GAL4 or ST3GAL2

47. MAR08168, EC 2.4.99.-, 2.4.99.7
   CMP-N-acetylneuraminate + GM1b => CMP + GD1alpha + H+  (Golgi apparatus)
   Genes: ST6GALNAC5 or ST6GALNAC4 or ST6GALNAC6 or ST6GALNAC3 Closed in the default model.

48. MAR08169, EC 2.4.99.-
   CMP-N-acetylneuraminate + GD1alpha => CMP + GT1aalpha + H+  (Golgi apparatus)
   Genes: ST6GALNAC2 Closed in the default model.

49. MAR08170, EC 2.4.99.-
   CMP-N-acetylneuraminate + GT1aalpha => CMP + GQ1balpha + H+  (Golgi apparatus)
   Genes: ST6GALNAC2

50. MAR08171, EC 2.4.99.-
   CMP-N-acetylneuraminate + GM1b => CMP + GD1c + H+  (Golgi apparatus)
   Genes: ST8SIA5
   Evidence: PMID 9199191

51. MAR08172, EC 2.4.99.-
   CMP-N-acetylneuraminate + GA2 => CMP + GM2alpha + H+  (Golgi apparatus)
   Genes: ST6GALNAC2 Closed in the default model.

52. MAR08173, EC 2.4.1.-
   GM2alpha + UDP-galactose => GM1alpha + H+ + UDP  (Golgi apparatus)
   Genes: B3GNT3 Closed in the default model.

53. MAR08174, EC 2.4.99.-
   CMP-N-acetylneuraminate + GM1alpha => CMP + GD1beta + H+  (Golgi apparatus)
   Genes: ST6GALNAC2 Closed in the default model.

54. MAR08184, EC 2.4.99.9
   CMP-N-acetylneuraminate + LacCer pool => CMP + GM3 + H+  (Golgi apparatus)
   Genes: ST3GAL5

55. MAR08179
   CMP-N-acetylneuraminate + GM3 => CMP + GD3 + H+  (Golgi apparatus)
   Genes: ST8SIA1

56. MAR08180, EC 2.4.99.-
   CMP-N-acetylneuraminate + GD3 => CMP + GT3 + H+  (Golgi apparatus)
   Genes: ST8SIA5
   Evidence: PMID 9199191

57. MAR08192, EC 2.4.1.92
   GT3 + UDP-N-acetyl-D-galactosamine => GT2 + H+ + UDP  (Golgi apparatus)
   Genes: B4GALNT1

58. MAR08187, EC 2.4.1.62
   GT2 + UDP-galactose => GT1c + H+ + UDP  (Golgi apparatus)
   Genes: B3GALT4

59. MAR08176, EC 2.4.99.-
   CMP-N-acetylneuraminate + GT1c => CMP + GQ1c + H+  (Golgi apparatus)
   Genes: ST6GALNAC2

60. MAR08177, EC 2.4.99.-
   CMP-N-acetylneuraminate + GQ1c => CMP + GP1c + H+  (Golgi apparatus)
   Genes: ST8SIA5
   Evidence: PMID 1606358

61. MAR08183, EC 2.4.99.-
   CMP-N-acetylneuraminate + GQ1c => CMP + GP1calpha + H+  (Golgi apparatus)
   Genes: ST8SIA5 Closed in the default model.

62. MAR08228
   acetyl-CoA + GT3 => 9-O-acetylated-GT3 + CoA  (Golgi apparatus)
   Genes: SLC33A1

63. MAR08191, EC 2.4.1.92
   GD3 + UDP-N-acetyl-D-galactosamine => GD2 + H+ + UDP  (Golgi apparatus)
   Genes: B4GALNT1

64. MAR08186, EC 2.4.1.62
   GD2 + UDP-galactose => GD1b + H+ + UDP  (Golgi apparatus)
   Genes: B3GALT4

65. MAR08189, EC 2.4.99.4
   CMP-N-acetylneuraminate + GD1b => CMP + GT1b + H+  (Golgi apparatus)
   Genes: ST3GAL1 or ST3GAL4 or ST3GAL2

66. MAR08178, EC 2.4.99.-
   CMP-N-acetylneuraminate + GT1b => CMP + GQ1balpha + H+  (Golgi apparatus)
   Genes: ST6GALNAC6

67. MAR08181, EC 2.4.99.-
   CMP-N-acetylneuraminate + GT1b => CMP + GQ1b + H+  (Golgi apparatus)
   Genes: ST8SIA5
   Evidence: PMID 9199191 Closed in the default model.

68. MAR08226
   acetyl-CoA + GD3 => 9-O-acetylated-GD3 + CoA  (Golgi apparatus)
   Genes: SLC33A1

69. MAR08190, EC 2.4.1.92
   GM3 + UDP-N-acetyl-D-galactosamine => GM2 + H+ + UDP  (Golgi apparatus)
   Genes: B4GALNT1 Closed in the default model.

70. MAR08185, EC 2.4.1.62
   GM2 + UDP-galactose => GM1 + H+ + UDP  (Golgi apparatus)
   Genes: B3GALT4

71. MAR08188, EC 2.4.99.4
   CMP-N-acetylneuraminate + GM1 => CMP + GD1a + H+  (Golgi apparatus)
   Genes: ST3GAL1 or ST3GAL4 or ST3GAL2

72. MAR08175, EC 2.4.99.-
   CMP-N-acetylneuraminate + GD1a => CMP + GT1aalpha + H+  (Golgi apparatus)
   Genes: ST6GALNAC6

73. MAR08182, EC 2.4.99.-
   CMP-N-acetylneuraminate + GD1a => CMP + GT1a + H+  (Golgi apparatus)
   Genes: ST8SIA5
   Evidence: PMID 9199191 Closed in the default model.

74. MAR08197
   beta-GalNAc-globoside + H+ + UDP => globoside + UDP-N-acetyl-D-galactosamine  (lysosome) Closed in the default model.

75. MAR08201, EC 3.2.1.49
   alpha-GalNAc-globoside + H+ + UDP => globoside + UDP-N-acetyl-D-galactosamine  (lysosome)
   Genes: NAGA

76. MAR00786, EC 3.2.1.23
   H2O + LacCer pool => galactose + glucosylceramide pool  (lysosome)
   Genes: LCT and GLB1L and GLB1 and TMPPE Closed in the default model.

77. MAR08206, EC 2.8.2.11
   D-galactosyl-N-acylsphingosine + PAPS => H+ + PAP + sulfatide galactocerebroside  (Golgi apparatus)
   Genes: GAL3ST1

78. MAR08209
   H2O + sulfatide galactocerebroside => D-galactosyl-N-acylsphingosine + H+ + sulfate  (lysosome)
   Genes: ARSA

79. MAR08210, EC 3.2.1.46
   D-galactosyl-N-acylsphingosine + H2O => ceramide pool + galactose  (lysosome)
   Genes: GALC

80. MAR08211
   ceramide pool + H2O => sphingosine + fatty acid pool  (lysosome)
   Genes: ASAH1

81. MAR08212, EC 2.8.2.11
   digalactosylceramide + PAPS => digalactosylceramidesulfate + H+ + PAP  (Golgi apparatus)
   Genes: GAL3ST1 Closed in the default model.

82. MAR08217, EC 3.2.1.22
   digalactosylceramide + H2O => D-galactosyl-N-acylsphingosine + galactose  (lysosome)
   Genes: GLA

83. MAR08224
   acetyl-CoA + GD3 => 9-O-acetylated-GD3 + CoA  (cytosol)
   Genes: SLC33A1

84. MAR08227
   acetyl-CoA + GT3 => 9-O-acetylated-GT3 + CoA  (cytosol)
   Genes: SLC33A1

85. MAR08233, EC 3.1.3.-
   H2O + sphinganine-1-phosphate => Pi + sphinganine  (endoplasmic reticulum)
   Genes: SGPP1

86. MAR08235, EC 3.1.3.-
   H2O + sphingosine-1-phosphate => Pi + sphingosine  (endoplasmic reticulum)
   Genes: SGPP1

87. MAR08238, EC 4.1.2.27
   H2O + sphingosine-1-phosphate => ethanolamine-phosphate + H+ + palmitate  (endoplasmic reticulum)
   Genes: SGPL1

88. MAR08248, EC 2.4.1.80
   ceramide pool + UDP-glucose => glucosylceramide pool + H+ + UDP  (endoplasmic reticulum)
   Genes: UGCG

89. MAR00765, EC 2.4.1.-
   glucosylceramide pool + UDP-galactose => H+ + LacCer pool + UDP  (endoplasmic reticulum)
   Genes: GLT8D1 or B4GALT7 or PIGV or PIGB or POMGNT1 or B4GALT1 or UGGT2 or GALNTL5 or GALNT7 or B4GALT2 or A4GNT or B4GALT6 or PIGZ or GLT8D2 or B4GALT4 or GCNT7 or STT3A or UGGT1 or B4GALNT3 or PIGM or OGT or GBGT1 or B3GNT7 or B4GALT5 or B4GALT3 or B3GALT2 or B3GALNT2 or POGLUT1 or STT3B or B4GALNT2 or MGAT5B or B3GNT2 or B3GALT1 or FUT9 or POFUT3 or QTGAL or B3GNT4 or B3GNT5 or B3GNT8 or B3GNT3 or FUT7 or B4GALNT4 or B3GALT5 or B3GLCT or ALG1L1P or FUT4 or POFUT4 or B3GNT6 or GLT6D1 or MGAT4D or B3GNT9 or ALG1L2
   Evidence: PMID 10856719

90. Beta-1, 4 N-Acetylgalactosaminyltransferase, EC 2.4.1.92
   UDP-N-acetyl-D-galactosamine + Galactosyl Glucosyl Ceramide => GA2 + H+ + UDP  (Golgi apparatus)
   Genes: B4GALNT1
   Evidence: PMID 1601877, 8702839

91. Beta-Galactosidase, Lysosomal
   H2O + Ganglioside Gm1 => galactose + GM2  (lysosome)
   Genes: CTSA or GALNS or GLB1 or GM2A or PSAP or NEU1

92. Hexosaminidase A, Lysosomal
   GM2 + H2O => GM3 + N-acetylgalactosamine  (lysosome)
   Genes: HEXB and GM2A and HEXA

93. Sialidase, Lysosomal (Neu1)
   GM3 + H2O => N-acetylneuraminate + Galactosyl Glucosyl Ceramide  (lysosome)
   Genes: CTSA and GALNS and GLB1 and NEU1 Closed in the default model.

94. Beta-Galactosidase, Lysosomal
   H2O + GA1 => galactose + GA2  (lysosome)
   Genes: CTSA or GALNS or GLB1 or GM2A or PSAP or NEU1

95. Hexosaminidase A;Lysosomal Or Hexosaminidase B;Lysosomal
   H2O + GA2 => N-acetylgalactosamine + Galactosyl Glucosyl Ceramide  (lysosome)
   Genes: (HEXB and GM2A and HEXA) or (HEXB and GM2A)

96. Beta-Galactosidase, Lysosomal
   H2O + GD1b => galactose + GD2  (lysosome)
   Genes: GLB1

97. Hexosaminidase A, Lysosomal
   H2O + GD2 => N-acetylgalactosamine + GD3  (lysosome)
   Genes: HEXB and HEXA

98. Alpha-Galactosidase, Lysosomal
   globotriaosylceramide + H2O => galactose + Galactosyl Glucosyl Ceramide  (lysosome)
   Genes: GLA and PSAP

99. Sialidase, Cytosol (Neu2)
   GD1a + H2O => N-acetylneuraminate + Ganglioside Gm1  (cytosol)
   Genes: NEU2 Closed in the default model.

100. Sialidase, Cytosol (Neu2)
   H2O + Ganglioside Gm1 => GA1 + N-acetylneuraminate  (cytosol)
   Genes: NEU2 Closed in the default model.

101. Sialidase, Cytosol (Neu2)
   GD1b + H2O => N-acetylneuraminate + Ganglioside Gm1  (cytosol)
   Genes: NEU2 Closed in the default model.

102. Sialidase, Plasma Membrane (Neu3)
   GD1c + H2O => N-acetylneuraminate + GM1b  (extracellular)

103. Sialidase, Plasma Membrane (Neu3)
   H2O + GM1b => N-acetylneuraminate + GA1  (extracellular)
   Genes: NEU3

104. Sialidase, Plasma Membrane (Neu3)
   H2O + GD1a => N-acetylneuraminate + Ganglioside Gm1  (extracellular)
   Genes: NEU3

105. Sialidase, Plasma Membrane (Neu3)
   GQ1b + H2O => N-acetylneuraminate + GT1b  (extracellular)
   Genes: NEU3

106. Sialidase, Plasma Membrane (Neu3)
   H2O + GT1b => N-acetylneuraminate + GD1b  (extracellular)
   Genes: NEU3

107. Sialidase, Plasma Membrane (Neu3)
   H2O + GD1b => N-acetylneuraminate + Ganglioside Gm1  (extracellular)
   Genes: NEU3

108. Sialidase, Plasma Membrane (Neu3)
   H2O + GD2 => GM2 + N-acetylneuraminate  (extracellular)
   Genes: NEU3

109. Hexosaminidase A, Plasma Membrane
   H2O + GM2 => N-acetylgalactosamine + GM3  (extracellular)
   Genes: HEXB and GM2A and HEXA

110. Sialidase, Plasma Membrane (Neu3)
   H2O + GM3 => N-acetylneuraminate + Galactosyl Glucosyl Ceramide  (extracellular)
   Genes: NEU3

111. Beta-Galactosidase, Plasma Membrane
   H2O + Galactosyl Glucosyl Ceramide => galactose + glucosylceramide pool  (extracellular)
   Genes: GLB1 Closed in the default model.

112. MAR00766, EC 3.2.1.23
   galactose + glucosylceramide pool => H2O + LacCer pool  (extracellular)
   Genes: LCT or GLB1L or GLB1
   Evidence: PMID 12133002, 4475632, 5810070 Closed in the default model.

113. Beta-Glucosidase, Plasma Membrane (Gba2)
   glucosylceramide pool + H2O => glucose + ceramide pool  (extracellular)
   Genes: GBA2

114. Sphingomyelin Synthase 2
   PC-LD pool + ceramide pool => SM pool + 1,2-diacylglycerol-LD-PC pool  (extracellular)
   Genes: SGMS2 Closed in the default model.

115. Alpha-N-Acetylneuraminate Alpha-2, 8-Sialyltransferase
   GM3 + CMP-N-acetylneuraminate => CMP + H+ + GD3  (extracellular)
   Genes: ST8SIA4

116. Sialidase, Plasma Membrane (Neu3)
   H2O + GD3 => N-acetylneuraminate + GM3  (extracellular)
   Genes: NEU3

117. MAR00735, EC 2.7.8.27
   ceramide pool + PC-LD pool => SM pool + 1,2-diacylglycerol-LD-PC pool  (Golgi apparatus)
   Genes: SGMS2 or SGMS1
   Evidence: PMID 17449912, 14976195, 14685263, 4339164, 4817756

118. MAR08242, EC 3.1.4.12
   H2O + SM pool => ceramide pool + H+ + phosphocholine  (Golgi apparatus)
   Genes: SMPD3

119. Sphingomyelin Synthase
   ceramide pool + PC-LD pool => SM pool + 1,2-diacylglycerol-LD-PC pool  (nucleus)

120. Neutral Sphingomyelinase
   H2O + SM pool => H+ + ceramide pool + phosphocholine  (nucleus)
   Genes: SMPD3

Genes: SGMS2, SGMS1, SPTLC1, SPTLC2, SPTLC3, KDSR, SPHK2, DBP, SPHK1, PLPP1, LPIN2, LPIN3, LPIN1, PLPP2, PLPP3, SGPL1, CERS4, CERS5, CERS2, CERS3, CERS6, CERS1, ACER3, ASAH1, ACER1, ACER2, ASAH2, DEGS1, DEGS2, CERK, UGCG, GBA2, GBA1, GBA3, GLT8D1, B4GALT7, PIGV, PIGB, POMGNT1, B4GALT1, UGGT2, GALNTL5, GALNT7, B4GALT2, A4GNT, B4GALT6, PIGZ, GLT8D2, B4GALT4, GCNT7, STT3A, UGGT1, B4GALNT3, PIGM, OGT, GBGT1, B3GNT7, B4GALT5, B4GALT3, B3GALT2, B3GALNT2, POGLUT1, STT3B, B4GALNT2, MGAT5B, B3GNT2, B3GALT1, FUT9, POFUT3, QTGAL, B3GNT4, B3GNT5, B3GNT8, B3GNT3, FUT7, B4GALNT4, B3GALT5, B3GLCT, ALG1L1P, FUT4, POFUT4, B3GNT6, GLT6D1, MGAT4D, B3GNT9, ALG1L2, LCT, GLB1L, GLB1, PLPPR2, PLPPR4, PLPPR3, PLPP5, PLPP4, SMPD3, SMPD2, SMPD4, SMPD1, ENPP7, A4GALT, B3GALNT1, ST3GAL1, ST3GAL4, ST3GAL2, ST6GALNAC2, ST8SIA1, B4GALNT1, B3GALT4, ST6GALNAC5, ST6GALNAC4, ST6GALNAC6, ST6GALNAC3, ST8SIA5, ST3GAL5, NAGA, TMPPE, GAL3ST1, ARSA, GALC, GLA, FUT1, FUT2, SLC33A1, SGPP1, CTSA, GALNS, GM2A, PSAP, NEU1, HEXB, HEXA, NEU2, NEU3, ST8SIA4

Subsystem: Sphingolipid metabolism